Selenocompound metabolism - Streptomyces sp. W1SF4
KEGG pathway stws00450
Organism: Streptomyces sp. W1SF4
The steps and any description are KEGG's general ones. This genome's genes are matched to them by orthology.
Only part of this genome's gene assignments is listed here.
Class: Metabolism > Metabolism of other amino acids

Reactions:
* Selenate => Adenylyl selenate. ATP + Selenate <=> Diphosphate + Adenylyl selenate (R04929, EC 2.7.7.4). Catalysed by sulfate adenylyltransferase subunit 2: cysD (D1J60_27980).
